HalomonasmodelV3 (EnuhBlaise/Halomonas-elongata-Genome-Scale-Model): genome-scale metabolic model of Halomonas
File HalomonasmodelV3.xml in the GitHub repository EnuhBlaise/Halomonas-elongata-Genome-Scale-Model.
Description: This model was built with CarveMe version 1.4.1

The model has 2317 reactions, 1541 metabolites and 1246 genes. Metabolites by compartment: cytosol 960, periplasm 311, extracellular space 264, mitochondrion 6.
The model file names no subsystems; reactions are grouped by the subsystem or pathway that their identifiers have in BiGG, VMH, KEGG or MetaCyc, so a group may be only a fragment of its pathway.

Subsystems (reactions, genes):
- Exchange and demand reactions: 261, 0
- Transport, Inner Membrane: 229, 179
- Transport, Outer Membrane Porin: 177, 7
- Glycerophospholipid metabolism: 175, 24
- Cofactor and Prosthetic Group Biosynthesis: 148, 144
- Cell Envelope Biosynthesis: 114, 52
- Transport: 110, 170
- Nucleotide Salvage Pathway: 102, 63
- Alternate Carbon Metabolism: 99, 93
- Membrane Lipid Metabolism: 57, 31
- Inorganic Ion Transport and Metabolism: 52, 56
- Transport, extracellular: 45, 50
- Transport, Outer Membrane: 44, 19
- Lipopolysaccharide Biosynthesis / Recycling: 39, 25
- Arginine and proline metabolism: 37, 42
- Oxidative Phosphorylation: 37, 59
- Murein Recycling: 31, 24
- PHAs Metabolism: 24, 2
- Valine, leucine, and isoleucine metabolism: 21, 23
- Aromatic Compounds Degradation, B Ketoadipate pathway: 21, 18
- Purine and Pyrimidine Biosynthesis: 20, 24
- Methionine Metabolism: 20, 18
- Tyrosine, Tryptophan, and Phenylalanine Metabolism: 19, 27
- Lysine metabolism: 16, 13
- Reactions with no subsystem: 16, 13
- Glycolysis / Gluconeogenesis: 15, 26
- Fatty acid synthesis: 15, 4
- Histidine metabolism: 14, 18
- Fatty Acid Metabolism: 14, 5
- Citric Acid Cycle: 13, 22
- Cysteine Metabolism: 13, 20
- Nitrogen metabolism: 13, 11
- Folate Metabolism: 13, 22
- Threonine and Lysine Metabolism: 13, 15
- Carbohydrates and related molecules: 12, 9
- Pentose phosphate pathway: 11, 15
- Murein Biosynthesis: 11, 9
- Glycine and Serine Metabolism: 10, 17
- Alanine and Aspartate Metabolism: 9, 13
- Membrane Metabolism: 9, 1
- 4 hydroxyphenylacetate catabolism: 8, 8
- Pyruvate metabolism: 8, 12
- Lipids: 7, 5
- Glycine, serine and threonine metabolism: 7, 6
- Valine, leucine and isoleucine degradation: 7, 5
- Anaplerotic Reactions: 7, 9
- Tyrosine metabolism: 6, 5
- Butanoate metabolism: 6, 5
- Amino acids and related molecules: 6, 4
- Glutamate metabolism: 6, 11
- Aromatic Compound degradation: 5, 2
- Propanoate metabolism: 4, 6
- Sulfur metabolism: 4, 5
- Methylglyoxal Metabolism: 4, 9
- NAD Metabolism: 4, 2
- Glycolysis: 3, 3
- Aromatic Acid Breakdown: 3, 5
- Fatty Acid Degradation: 3, 4
- Vitamins and Cofactor Biosynthesis: 3, 3
- TCA cycle: 3, 4
- Amino Acid Metabolism: 3, 4
- Glycerolipid metabolism: 3, 8
- ATP-driven transport: 3, 12
- Nucleotides: 3, 3
- Folate biosynthesis: 3, 3
- Fatty acid activation: 3, 2
- Energy Metabolism: 3, 2
- Phosphate and sulfur: 3, 1
- Starch and sucrose metabolism: 3, 1
- Central Metabolism: 3, 9
- Glyoxylate Metabolism: 3, 3
- Glyoxylate and dicarboxylate metabolism: 3, 8
- Glycine, serine, alanine, and threonine metabolism: 3, 2
- Pentose and glucuronate interconversions: 3, 2
- Redox Metabolism: 2, 5
- Alternate Carbon and Nitrogen source, Amines and Polyamines Metabolism: 2, 3
- Other Amino Acid Metabolism: 2, 1
- Transport, ABC system: 2, 11
- cyanophycin metabolism: 2, 2
- Pyrimidine catabolism: 2, 1
- Riboflavin metabolism: 2, 5
- Membrane bioenergetics: 2, 2
- Galactose metabolism: 2, 0
- Fructose and mannose metabolism: 2, 1
- Oxidoreduction of electron transfer metabolites: 2, 2
- Biomass and maintenance functions: 2, 3
- Gluconeogenesis: 2, 2
- Benzoate degradation: 1, 2
- Urea cycle and metabolism of amino groups: 1, 2
- Aminosugars metabolism: 1, 0
- Alternate Carbon, Butanediol Metabolism: 1, 1
- Purine metabolism (De novo): 1, 1
- IMP Biosynthesis: 1, 2
- Purine metabolism: 1, 2
- Other function: 1, 1
- Putative Transporters: 1, 1
- Pyrimidine metabolism: 1, 1
- Tetrahydrobiopterin: 1, 1
- Methane metabolism: 1, 5
- Iron uptake and metabolism: 1, 1
- Photosynthesis: 1, 0
- One carbon pool by folate: 1, 1
- Glutathione metabolism: 1, 2
- Terpenoid backbone biosynthesis: 1, 2
- Fatty acid elongation: 1, 2
- Channel-type facilitator: 1, 6
- Anaplerotic Pathway: 1, 1
- Nucleotide Metabolism: 1, 1
- Polyprenyl Metabolism: 1, 1
- Inositol phosphate metabolism: 1, 0
- 1 2 Propanediol Catabolism: 1, 1
- Inositol Metabolism: 1, 1
- Wood Ljungadhl Pathway: 1, 2
- Nicotinate and nicotinamide metabolism: 1, 1
- Other: 1, 0
- Nitrite metabolism: 1, 1
- ORN transport: 1, 5
- Photorespiration/Glyoxylate Degredation: 1, 1
- Homogentisate Pathway: 1, 1
- Respiration: 1, 1
- Vitamin B6 metabolism: 1, 2
- Pyridoxine Metabolism: 1, 1
- Raffinose Metabolism: 1, 1
- Alternate Carbon source: 1, 1
- Secondary transporters: 1, 1
- SUCC transport: 1, 1
- Cofactor and Prosthetic Group Metabolism: 1, 4
- Thiamine metabolism: 1, 2
- Tryptophan metabolism: 1, 4
- UREA CYCLE: 1, 7
- Nucleotides and nucleic acids: 1, 4
- PHB byosynthesis: 1, 1
- Cholesterol metabolism: 1, 1

Biomass reaction Biomass reaction: 0.000215957 10-Formyltetrahydrofolate + 0.497466 L-Alanine + 0.000215957 S-Adenosyl-L-methionine + 0.286451 L-Arginine + 0.233442 L-Asparagine + 0.233442 L-Aspartate + 52.4155 ATP + 0.00504062 Calcium + 0.00504062 Chloride + 0.000557809 Coenzyme A + 9.68419e-05 Co2+ + 0.129292 CTP + 0.000686609 Cu2+ + 0.0886878 L-Cysteine + 0.0253397 DATP + 0.0261638 DCTP + 0.0261638 DGTP + 0.0253397 DTTP + 0.000215957 Flavin adenine dinucleotide oxidized + 0.00650293 Fe2+ + 0.00756142 Fe3+ + 0.254849 L-Glutamine + 0.254849 L-Glutamate + 0.59329 Glycine + 0.208303 GTP + 47.0666 H2O + 0.0917461 L-Histidine + 0.281354 L-Isoleucine + 0.189029 Potassium + 0.436303 L-Leucine + 0.332324 L-Lysine + 0.148832 L-Methionine + 0.00840103 Magnesium + 0.000215957 5,10-Methylenetetrahydrofolate + 0.000669178 Mn2+ + 9.68419e-05 Menaquinol 8 + 0.00177318 Nicotinamide adenine dinucleotide + 0.000432883 Nicotinamide adenine dinucleotide phosphate + 0.179414 L-Phenylalanine + 0.214074 L-Proline + 0.000215957 Pyridoxal 5'-phosphate + 0.000215957 Riboflavin + 0.208977 L-Serine + 0.004201 Sulfate + 0.000215957 5,6,7,8-Tetrahydrofolate + 0.000215957 Thiamine diphosphate + 0.245675 L-Threonine + 0.0550478 L-Tryptophan + 0.133541 L-Tyrosine + 0.0968419 Undecaprenyl-diphospho-N-acetylmuramoyl-(N-acetylglucosamine)-L-ala-D-glu-meso-2,6-diaminopimeloyl-D-ala-D-ala + 0.139553 UTP + 0.409798 L-Valine + 0.000330231 Zinc => 52.2462 ADP + 52.2462 H+ + 52.242 Phosphate + 0.749462 Diphosphate